One subsystem of filtered-Reactions.tbl (DriesClose/Validation-PaRMMoSaHN), a genome-scale metabolic model of an organism or community that the file does not name: 66 reactions and 9 genes.

1. Butanoate:CoA ligase (AMP-forming), EC 6.2.1.3
   ATP + CoA + Butyrate -> PPi + H+ + AMP + Butyryl-CoA  (cytosol)

2. Palmitate:CoA ligase (AMP-forming), EC 6.2.1.3
   ATP + CoA + Palmitate -> PPi + H+ + AMP + Palmitoyl-CoA  (cytosol)

3. FACOAL140(ISO), EC 6.2.1.3
   ATP + CoA + fa1 -> PPi + AMP + fa1coa  (cytosol)

4. FACOAL150(anteiso), EC 6.2.1.3
   ATP + CoA + fa4 -> PPi + AMP + fa4coa  (cytosol)

5. FACOAL150(ISO), EC 6.2.1.3
   ATP + CoA + fa3 -> PPi + AMP + fa3coa  (cytosol)

6. FACOAL160(ISO), EC 6.2.1.3
   ATP + CoA + fa6 -> PPi + AMP + fa6coa  (cytosol)

7. FACOAL170(anteiso), EC 6.2.1.3
   ATP + CoA + fa12 -> PPi + AMP + fa12coa  (cytosol)

8. FACOAL170(ISO), EC 6.2.1.3
   ATP + CoA + fa11 -> PPi + AMP + fa11coa  (cytosol)

9. Butyryl-[acyl-carrier protein]:malonyl-CoA C-acyltransferase(decarboxylating, oxoacyl- and enoyl-reducing), EC 1.3.1.9
   H+ + NADH + But-2-enoyl-[acyl-carrier protein] -> NAD + Butyryl-ACP  (cytosol)
   Genes: EGBHEG_18880 or EGBHEG_18885

10. butyryl-[acyl-carrier protein]:malonyl-[acyl-carrier-protein] C-acyltransferase (decarboxylating), EC 2.3.1.179, 2.3.1.41
   H+ + Butyryl-ACP + Malonyl-acyl-carrierprotein- -> CO2 + 3-Oxohexanoyl-[acp] + ACP  (cytosol)
   Genes: EGBHEG_11405 or EGBHEG_18875 or EGBHEG_18885 or EGBHEG_18895 or EGBHEG_25505 or EGBHEG_25510 or EGBHEG_25580

11. Tetradecanoyl-[acyl-carrier protein]:malonyl-CoA C-acyltransferase(decarboxylating, oxoacyl- and enoyl-reducing), EC 1.3.1.9
   H+ + NADH + (2E)-Tetradecenoyl-[acp] -> NAD + Myristoyl-ACP  (cytosol)
   Genes: EGBHEG_18880 or EGBHEG_18885

12. Tetradecanoyl-[acyl-carrier protein]:malonyl-[acyl-carrier-protein] C-acyltransferase (decarboxylating), EC 2.3.1.179, 2.3.1.41
   H+ + Myristoyl-ACP + Malonyl-acyl-carrierprotein- -> CO2 + 3-oxohexadecanoyl-acp + ACP  (cytosol)
   Genes: EGBHEG_11405 or EGBHEG_18875 or EGBHEG_18885 or EGBHEG_18895 or EGBHEG_25505 or EGBHEG_25510 or EGBHEG_25580

13. Dodecanoyl-[acyl-carrier protein]:malonyl-CoA C-acyltransferase(decarboxylating, oxoacyl- and enoyl-reducing), EC 1.3.1.9
   H+ + NADH + (2E)-Dodecenoyl-[acp] -> NAD + Dodecanoyl-ACP  (cytosol)
   Genes: EGBHEG_18880 or EGBHEG_18885

14. dodecanoyl-[acyl-carrier-protein]:malonyl-[acyl-carrier-protein] C-acyltransferase (decarboxylating), EC 2.3.1.179, 2.3.1.41
   H+ + Dodecanoyl-ACP + Malonyl-acyl-carrierprotein- -> CO2 + 3-oxotetradecanoyl-acp + ACP  (cytosol)
   Genes: EGBHEG_11405 or EGBHEG_18875 or EGBHEG_18885 or EGBHEG_18895 or EGBHEG_25505 or EGBHEG_25510 or EGBHEG_25580

15. Dodecanoyl-[acyl-carrier-protein] hydrolase, EC 3.1.2.21
   H2O + Dodecanoyl-ACP -> H+ + ACP + ddca  (cytosol)
   Genes: EGBHEG_07090

16. acyl-coenzyme A ligase, EC 6.2.1.3
   ATP + CoA + ddca -> PPi + H+ + AMP + Lauroyl-CoA  (cytosol)

17. Octanoyl-[acyl-carrier protein]:malonyl-CoA C-acyltransferase(decarboxylating, oxoacyl- and enoyl-reducing), EC 1.3.1.9
   H+ + NADH + (2E)-Octenoyl-[acp] -> NAD + Octanoyl-ACP  (cytosol)
   Genes: EGBHEG_18880 or EGBHEG_18885

18. Octanoyl-[acyl-carrier protein]:malonyl-[acyl-carrier-protein] C-acyltransferase (decarboxylating), EC 2.3.1.179, 2.3.1.41
   H+ + Octanoyl-ACP + Malonyl-acyl-carrierprotein- -> CO2 + 3-oxodecanoyl-acp + ACP  (cytosol)
   Genes: EGBHEG_11405 or EGBHEG_18875 or EGBHEG_18885 or EGBHEG_18895 or EGBHEG_25505 or EGBHEG_25510 or EGBHEG_25580

19. Hexanoyl-[acyl-carrier protein]:malonyl-CoA C-acyltransferase(decarboxylating, oxoacyl- and enoyl-reducing), EC 1.3.1.9
   H+ + NADH + (2E)-Hexenoyl-[acp] -> NAD + Hexanoyl-ACP  (cytosol)
   Genes: EGBHEG_18880 or EGBHEG_18885

20. hexanoyl-[acyl-carrier protein]:malonyl-[acyl-carrier-protein] C-acyltransferase (decarboxylating), EC 2.3.1.179, 2.3.1.41
   H+ + Hexanoyl-ACP + Malonyl-acyl-carrierprotein- -> CO2 + 3-oxooctanoyl-acp + ACP  (cytosol)
   Genes: EGBHEG_11405 or EGBHEG_18875 or EGBHEG_18885 or EGBHEG_18895 or EGBHEG_25505 or EGBHEG_25510 or EGBHEG_25580

21. Decanoyl-[acyl-carrier protein]:malonyl-CoA C-acyltransferase(decarboxylating, oxoacyl- and enoyl-reducing), EC 1.3.1.9
   H+ + NADH + (2E)-Decenoyl-[acp] -> NAD + Decanoyl-ACP  (cytosol)
   Genes: EGBHEG_18880 or EGBHEG_18885

22. Decanoyl-[acyl-carrier protein]:malonyl-[acyl-carrier-protein] C-acyltransferase (decarboxylating), EC 2.3.1.179, 2.3.1.41
   H+ + Decanoyl-ACP + Malonyl-acyl-carrierprotein- -> CO2 + 3-oxododecanoyl-acp + ACP  (cytosol)
   Genes: EGBHEG_11405 or EGBHEG_18875 or EGBHEG_18885 or EGBHEG_18895 or EGBHEG_25505 or EGBHEG_25510 or EGBHEG_25580

23. Hexadecanoyl-[acyl-carrier protein]:malonyl-CoA C-acyltransferase(decarboxylating, oxoacyl- and enoyl-reducing), EC 1.3.1.9
   H+ + NADH + (2E)-Hexadecenoyl-[acp] -> NAD + hexadecanoyl-acp  (cytosol)
   Genes: EGBHEG_18880 or EGBHEG_18885

24. acyl-coenzyme A ligase, EC 6.2.1.3
   ATP + CoA + Myristic acid -> PPi + H+ + AMP + Myristoyl-CoA  (cytosol)

25. acyl-[acyl-carrier-protein]:NAD+ oxidoreductase, EC 1.3.1.9
   H+ + NADH + trans-2,3-Dehydroacyl-[acyl-carrier protein] -> NAD + Acyl-[acyl-carrier protein]  (cytosol)
   Genes: EGBHEG_18880

26. rxn07579, EC 1.3.1.9
   H+ + NADH + (2E)-Octadecenoyl-[acp] -> NAD + Stearoyl-[acyl-carrier protein]  (cytosol)
   Genes: EGBHEG_18880

27. 3-oxoacyl-[acyl-carrier-protein] synthase (n-C12:1), EC 2.3.1.179, 2.3.1.41
   H+ + Malonyl-acyl-carrierprotein- + cis-dec-3-enoyl-[acyl-carrier protein] -> CO2 + ACP + 3-oxo-cis-dodec-5-enoyl-[acyl-carrier protein]  (cytosol)
   Genes: EGBHEG_11405 or EGBHEG_18895 or EGBHEG_25505 or EGBHEG_25510

28. enoyl-[acyl-carrier-protein] reductase (NADH) (n-C12:1), EC 1.3.1.9
   H+ + NADH + trans-3-cis-5-dodecenoyl-[acyl-carrier protein] <-> NAD + cis-dodec-5-enoyl-[acyl-carrier protein]  (cytosol)
   Genes: EGBHEG_18880

29. 3-oxoacyl-[acyl-carrier-protein] synthase (n-C14:1), EC 2.3.1.179, 2.3.1.41
   H+ + Malonyl-acyl-carrierprotein- + cis-dodec-5-enoyl-[acyl-carrier protein] -> CO2 + ACP + 3-oxo-cis-myristol-7-eoyl-[acyl-carrier protein]  (cytosol)
   Genes: EGBHEG_11405 or EGBHEG_18895 or EGBHEG_25505 or EGBHEG_25510

30. enoyl-[acyl-carrier-protein] reductase (NADH) (n-C14:1), EC 1.3.1.9
   H+ + NADH + trans-3-cis-7-myristoleoyl-[acyl-carrier protein] <-> NAD + Tetradecenoyl-ACP  (cytosol)
   Genes: EGBHEG_18880

31. 3-oxoacyl-[acyl-carrier-protein] synthase (n-C16:1), EC 2.3.1.179, 2.3.1.41
   H+ + Malonyl-acyl-carrierprotein- + Tetradecenoyl-ACP -> CO2 + ACP + 3-oxo-cis-palm-9-eoyl-[acyl-carrier protein]  (cytosol)
   Genes: EGBHEG_11405 or EGBHEG_18895 or EGBHEG_25505 or EGBHEG_25510

32. trans hexadecenoyl-[acp] reductase, EC 1.3.1.9
   H+ + NADH + (2E)-Hexadecenoyl-[acp] -> NAD + Palmitoyl-ACP  (cytosol)
   Genes: EGBHEG_18880

33. 3-oxoacyl-[acyl-carrier-protein] synthase (n-C18:0), EC 2.3.1.179, 2.3.1.41
   H+ + Malonyl-acyl-carrierprotein- + Palmitoyl-ACP -> CO2 + ACP + 3-Oxooctadecanoyl-[acyl-carrier protein]  (cytosol)
   Genes: EGBHEG_11405 or EGBHEG_18895 or EGBHEG_25505 or EGBHEG_25510

34. enoyl-[acyl-carrier-protein] reductase (NADH) (n-C16:1), EC 1.3.1.9
   H+ + NADH + trans-3-cis-9-palmitoleoyl-[acyl-carrier protein] <-> NAD + Hexadecenoyl-ACP  (cytosol)
   Genes: EGBHEG_18880

35. 3-oxoacyl-[acyl-carrier-protein] synthase (n-C18:1), EC 2.3.1.179, 2.3.1.41
   H+ + Malonyl-acyl-carrierprotein- + Hexadecenoyl-ACP -> CO2 + ACP + 3-oxo-cis-vacc-11-enoyl-[acyl-carrier protein]  (cytosol)
   Genes: EGBHEG_11405 or EGBHEG_18895 or EGBHEG_25505 or EGBHEG_25510

36. enoyl-[acyl-carrier-protein] reductase (NADH) (n-C18:1), EC 1.3.1.9
   H+ + NADH + trans-3-cis-11-vacceoyl-[acyl-carrier protein] <-> NAD + Octadecenoyl-ACP  (cytosol)
   Genes: EGBHEG_18880

37. fatty-acid-CoA ligase (decanoate transport via vectoral Co-A coupling), EC 6.2.1.3
   ATP [cytosol] + CoA [cytosol] + H+ [extracellular space] + Decanoate [extracellular space] -> PPi [cytosol] + 2 H+ [cytosol] + AMP [cytosol] + Decanoyl-CoA [cytosol]

38. fatty-acid-CoA ligase (dodecanoate transport via vectoral Co-A coupling), EC 6.2.1.3
   ATP [cytosol] + CoA [cytosol] + H+ [extracellular space] + ddca [extracellular space] -> PPi [cytosol] + 2 H+ [cytosol] + AMP [cytosol] + Lauroyl-CoA [cytosol]

39. fatty-acid-CoA ligase (tetradecanoate transport via vectoral Co-A coupling), EC 6.2.1.3
   ATP [cytosol] + CoA [cytosol] + H+ [extracellular space] + Myristic acid [extracellular space] -> PPi [cytosol] + 2 H+ [cytosol] + AMP [cytosol] + Myristoyl-CoA [cytosol]

40. fatty-acid-CoA ligase (tetradecenoate transport via vectoral Co-A coupling), EC 6.2.1.3
   ATP [cytosol] + CoA [cytosol] + H+ [extracellular space] + tetradecenoate [extracellular space] -> PPi [cytosol] + H+ [cytosol] + AMP [cytosol] + Tetradecenoyl-CoA [cytosol]

41. fatty-acid-CoA ligase (hexadecanoate transport via vectoral Co-A coupling), EC 6.2.1.3
   ATP [cytosol] + CoA [cytosol] + H+ [extracellular space] + Palmitate [extracellular space] -> PPi [cytosol] + 2 H+ [cytosol] + AMP [cytosol] + Palmitoyl-CoA [cytosol]

42. fatty-acid-CoA ligase (hexadecenoate transport via vectoral Co-A coupling), EC 6.2.1.3
   ATP [cytosol] + CoA [cytosol] + H+ [extracellular space] + hexadecenoate [extracellular space] -> PPi [cytosol] + H+ [cytosol] + AMP [cytosol] + Hexadecenoyl-CoA [cytosol]

43. fatty-acid-CoA ligase (octadecanoate transport via vectoral Co-A coupling), EC 6.2.1.3
   ATP [cytosol] + CoA [cytosol] + H+ [extracellular space] + ocdca [extracellular space] -> PPi [cytosol] + 2 H+ [cytosol] + AMP [cytosol] + strcoa [cytosol]

44. fatty-acid-CoA ligase (octadecenoate transport via vectoral Co-A coupling), EC 6.2.1.3
   ATP [cytosol] + CoA [cytosol] + H+ [extracellular space] + octadecenoate [extracellular space] -> PPi [cytosol] + H+ [cytosol] + AMP [cytosol] + Octadecenoyl-CoA [cytosol]

45. fatty-acid-CoA ligase (hexanoate transport via vectoral Co-A coupling), EC 6.2.1.3
   ATP [cytosol] + CoA [cytosol] + H+ [extracellular space] + Hexanoate [extracellular space] -> PPi [cytosol] + 2 H+ [cytosol] + AMP [cytosol] + Hexanoyl-CoA [cytosol]

46. fatty-acid-CoA ligase (octanoate transport via vectoral Co-A coupling), EC 6.2.1.3
   ATP [cytosol] + CoA [cytosol] + H+ [extracellular space] + octanoate [extracellular space] -> PPi [cytosol] + 2 H+ [cytosol] + AMP [cytosol] + Octanoyl-CoA [cytosol]

47. octanoyl-CoA ligase, EC 6.2.1.3
   ATP + CoA + octanoate -> PPi + H+ + AMP + Octanoyl-CoA  (cytosol)

48. fatty-acid--CoA ligase (octadecynoate), EC 6.2.1.3
   ATP + CoA + octadecynoate -> PPi + AMP + Octadecynoyl-CoA  (cytosol)

49. acyl-coenzyme A ligase, EC 6.2.1.3
   ATP + CoA + ocdca -> PPi + H+ + AMP + strcoa  (cytosol)

50. fatty-acid--CoA ligase (decanoate), peroxisomal, EC 6.2.1.3
   ATP + CoA + Decanoate -> PPi + H+ + AMP + Decanoyl-CoA  (cytosol)

51. fatty-acid--CoA ligase (Iso-C16:1), EC 6.2.1.3
   ATP + CoA + Fatty acid (Iso-C16:1) <-> PPi + H+ + AMP + Iso-C16:1 CoA  (cytosol)

52. fatty-acid--CoA ligase (anteiso-C17:1), EC 6.2.1.3
   ATP + CoA + Fatty acid (Anteiso-C17:1) <-> PPi + H+ + AMP + Anteiso-C17:1 CoA  (cytosol)

53. fatty-acid--CoA ligase (Iso-C17:1), EC 6.2.1.3
   ATP + CoA + Fatty acid (Iso-C17:1) <-> PPi + H+ + AMP + Iso-C17:1 CoA  (cytosol)

54. fatty-acid--CoA ligase (Iso-C14:0), EC 6.2.1.3
   ATP + CoA + fa1 -> PPi + AMP + Iso-C14:0 CoA  (cytosol)

55. fatty-acid--CoA ligase (anteiso-C15:0), EC 6.2.1.3
   ATP + CoA + fa4 -> PPi + AMP + Anteiso-C15:0 CoA  (cytosol)

56. fatty-acid--CoA ligase (Iso-C15:0), EC 6.2.1.3
   ATP + CoA + fa3 -> PPi + AMP + Iso-C15:0 CoA  (cytosol)

57. fatty-acid--CoA ligase (Iso-C16:0), EC 6.2.1.3
   ATP + CoA + fa6 -> PPi + AMP + Iso-C16:0 CoA  (cytosol)

58. fatty-acid--CoA ligase (Iso-C17:0), EC 6.2.1.3
   ATP + CoA + fa11 -> PPi + AMP + Iso-C17:0 CoA  (cytosol)

59. acyl coa transferase (c18:1(c9)), EC 6.2.1.3
   ATP + CoA + Oleate -> PPi + H+ + AMP + cis-octadec-9-enoyl-coa  (cytosol)

60. b-ketoacyl synthetase (Iso-C14:0), EC 2.3.1.179, 2.3.1.41
   12 H+ + 8 NADPH + 4 Malonyl-acyl-carrierprotein- + Iso-C6:0 ACP -> 4 H2O + 4 CO2 + 8 NADP + 4 ACP + Iso-C14:0 ACP  (cytosol)
   Genes: EGBHEG_11405 or EGBHEG_18895 or EGBHEG_25505 or EGBHEG_25510

61. b-ketoacyl synthetase (Iso-C15:0), EC 2.3.1.179, 2.3.1.41
   12 H+ + 8 NADPH + 4 Malonyl-acyl-carrierprotein- + Iso-C7:0 ACP -> 4 H2O + 4 CO2 + 8 NADP + 4 ACP + iso-C15:0 ACP  (cytosol)
   Genes: EGBHEG_11405 or EGBHEG_18895 or EGBHEG_25505 or EGBHEG_25510

62. b-ketoacyl synthetase (C15:0), EC 2.3.1.179, 2.3.1.41
   15 H+ + 10 NADPH + 5 Malonyl-acyl-carrierprotein- + Fatty Acid (n-C5:0 ACP) -> 5 H2O + 5 CO2 + 10 NADP + 5 ACP + pentadecanoyl-ACP (n-C15:0ACP)  (cytosol)
   Genes: EGBHEG_11405 or EGBHEG_18895 or EGBHEG_25505 or EGBHEG_25510

63. b-ketoacyl synthetase (Iso-C16:0), EC 2.3.1.179, 2.3.1.41
   15 H+ + 10 NADPH + 5 Malonyl-acyl-carrierprotein- + Iso-C6:0 ACP -> 5 H2O + 5 CO2 + 10 NADP + 5 ACP + Iso-C16:0 ACP  (cytosol)
   Genes: EGBHEG_11405 or EGBHEG_18895 or EGBHEG_25505 or EGBHEG_25510

64. b-ketoacyl synthetase (C17:0), EC 2.3.1.179, 2.3.1.41
   18 H+ + 12 NADPH + 6 Malonyl-acyl-carrierprotein- + Fatty Acid (n-C5:0 ACP) -> 6 H2O + 6 CO2 + 12 NADP + 6 ACP + heptadecanoyl-ACP (n-C17:0ACP)  (cytosol)
   Genes: EGBHEG_11405 or EGBHEG_18895 or EGBHEG_25505 or EGBHEG_25510

65. MALONYL-ACPDECARBOX-RXN, EC 2.3.1.179, 2.3.1.41
   H+ + Malonyl-acyl-carrierprotein- -> CO2 + Acetyl-ACP  (cytosol)
   Genes: EGBHEG_11405 or EGBHEG_18895 or EGBHEG_25505 or EGBHEG_25510

66. Acyl-[acyl-carrier-protein]:malonyl-[acyl-carrier-protein] C-acyltransferase (decarboxylating), EC 2.3.1.179, 2.3.1.41
   H+ + Malonyl-acyl-carrierprotein- + Acetyl-ACP -> CO2 + Acetoacetyl-ACP + ACP  (cytosol)
   Genes: EGBHEG_11405 or EGBHEG_18875 or EGBHEG_18885 or EGBHEG_18895 or EGBHEG_25505 or EGBHEG_25510 or EGBHEG_25580

Genes: EGBHEG_18880, EGBHEG_18885, EGBHEG_11405, EGBHEG_18875, EGBHEG_18895, EGBHEG_25505, EGBHEG_25510, EGBHEG_25580, EGBHEG_07090

Subsystem: palmitate biosynthesis II (type II fatty acid synthase)